Cell Envelope Biosynthesis in an organism or community that the file does not name
Subsystem of SRR9205541.asm1 (Gibbons-Lab/2021_microbiome_course_data), a genome-scale metabolic model of an organism or community that the file does not name. It holds 45 reactions and 28 genes.
The model file names no subsystems; reactions are grouped by the subsystem or pathway that their identifiers have in BiGG, VMH, KEGG or MetaCyc, so a group may be only a fragment of its pathway.

- (R)-3-Hydroxyoctanoyl-[acyl-carrier protein] → H2O + Trans-Oct-2-enoyl-[acyl-carrier protein] in the cytosol. 3-hydroxyacyl-[acyl-carrier-protein] dehydratase (n-C8:0) (EC 2.3.1.-, 2.3.1.85, 2.3.1.86, 4.2.1.58, 4.2.1.59, 4.2.1.61), encoded by k141_39_10.
- H+ + Nicotinamide adenine dinucleotide - reduced + Trans-Oct-2-enoyl-[acyl-carrier protein] → Nicotinamide adenine dinucleotide + Octanoyl-ACP (n-C8:0ACP) in the cytosol. Enoyl-[acyl-carrier-protein] reductase (NADH) (n-C8:0) (EC 2.3.1.-), encoded by k141_9_20.
- H2O + Octanoyl-ACP (n-C8:0ACP) → Acyl carrier protein + H+ + Octanoate (n-C8:0) in the cytosol. Fatty-acyl-ACP hydrolase (EC 3.1.2.21), no gene assigned.
- Acyl carrier protein + ATP + Tetradecenoate (n-C14:1) → AMP + Diphosphate + Cis-tetradec-7-enoyl-[acyl-carrier protein] (n-C14:1) in the cytosol. Acyl-[acyl-carrier-protein] synthetase  (n-C14:1) (EC 6.2.1.20), encoded by k141_38_9 or k141_56_32.
- Acyl carrier protein + ATP + Hexadecenoate (n-C16:1) → AMP + Cis-hexadec-9-enoyl-[acyl-carrier protein] (n-C16:1) + Diphosphate in the cytosol. Acyl-[acyl-carrier-protein] synthetase  (n-C16:1), encoded by k141_38_9 or k141_56_32.
- Acyl carrier protein + ATP + Dodecanoate (n-C12:0) → AMP + Dodecanoyl-ACP (n-C12:0ACP) + Diphosphate in the cytosol. Acyl-[acyl-carrier-protein] synthetase  (n-C12:0) (EC 6.2.1.), encoded by k141_38_9 or k141_56_32.
- Acyl carrier protein + ATP + Octanoate (n-C8:0) → AMP + Octanoyl-ACP (n-C8:0ACP) + Diphosphate in the cytosol. Acyl-[acyl-carrier-protein] synthetase  (n-C8:0) (EC 6.2.1.), encoded by k141_38_9 or k141_56_32.
- 2 D-Alanine + ATP ⇌ ADP + D-Alanyl-D-alanine + H+ + Phosphate in the cytosol. D-alanine-D-alanine ligase (reversible) (EC 6.3.2.4), encoded by k141_30_149 or k141_65_164.
- D-Alanyl-D-alanine + ATP + UDP-N-acetylmuramoyl-L-alanyl-D-gamma-glutamyl-meso-2,6-diaminopimelate → ADP + H+ + Phosphate + UDP-N-acetylmuramoyl-L-alanyl-D-glutamyl-meso-2,6-diaminopimeloyl-D-alanyl-D-alanine in the cytosol. UDP-N-acetylmuramoyl-L-alanyl-D-glutamyl-meso-2,6-diaminopimeloyl-D-alanyl-D-alanine synthetase (EC 6.3.2.10), encoded by k141_41_16.
- Undecaprenyl phosphate + UDP-N-acetylmuramoyl-L-alanyl-D-glutamyl-meso-2,6-diaminopimeloyl-D-alanyl-D-alanine → Undecaprenyl-diphospho-N-acetylmuramoyl-L-alanyl-D-glutamyl-meso-2,6-diaminopimeloyl-D-alanyl-D-alanine + UMP in the cytosol. Phospho-N-acetylmuramoyl-pentapeptide-transferase (meso-2,6-diaminopimelate) (EC 2.7.8.13), encoded by k141_50_55.
- UDP-N-acetyl-D-glucosamine + Undecaprenyl-diphospho-N-acetylmuramoyl-L-alanyl-D-glutamyl-meso-2,6-diaminopimeloyl-D-alanyl-D-alanine → H+ + Undecaprenyl-diphospho-N-acetylmuramoyl-(N-acetylglucosamine)-L-ala-D-glu-meso-2,6-diaminopimeloyl-D-ala-D-ala + UDP in the cytosol. UDP-N-acetylglucosamine-N-acetylmuramyl-(pentapeptide)pyrophosphoryl-undecaprenol N-acetylglucosamine transferase (EC 2.4.1.227), encoded by k141_30_89.
- ATP [cytosol] + Coenzyme A [cytosol] + Decanoate (n-C10:0) [periplasm] + H+ [periplasm] → AMP [cytosol] + Decanoyl-CoA (n-C10:0CoA) [cytosol] + H+ [cytosol] + Diphosphate [cytosol]. Fatty-acid-CoA ligase (decanoate transport via vectoral Co-A coupling), encoded by k141_11_28 or k141_19_173 or k141_56_32 or k141_65_73.
- Decanoyl-CoA (n-C10:0CoA) + H2O → Coenzyme A + Decanoate (n-C10:0) + H+ in the cytosol. Fatty-acid-CoA thioesterase (decanoate) (EC 3.1.2.2), no gene assigned.
- ATP [cytosol] + Coenzyme A [cytosol] + Dodecanoate (n-C12:0) [periplasm] + H+ [periplasm] → AMP [cytosol] + Dodecanoyl-CoA (n-C12:0CoA) [cytosol] + H+ [cytosol] + Diphosphate [cytosol]. Fatty-acid-CoA ligase (dodecanoate transport via vectoral Co-A coupling), encoded by k141_11_28 or k141_19_173 or k141_56_32 or k141_65_73.
- Dodecanoyl-CoA (n-C12:0CoA) + H2O → Coenzyme A + Dodecanoate (n-C12:0) + H+ in the cytosol. Fatty-acid-CoA thioesterase (dodecanoate) (EC 3.1.2.2), no gene assigned.
- ATP [cytosol] + Coenzyme A [cytosol] + H+ [periplasm] + Tetradecanoate (n-C14:0) [periplasm] → AMP [cytosol] + H+ [cytosol] + Diphosphate [cytosol] + Tetradecanoyl-CoA (n-C14:0CoA) [cytosol]. Fatty-acid-CoA ligase (tetradecanoate transport via vectoral Co-A coupling), encoded by k141_11_28 or k141_19_173 or k141_56_32 or k141_65_73.
- H2O + Tetradecanoyl-CoA (n-C14:0CoA) → Coenzyme A + H+ + Tetradecanoate (n-C14:0) in the cytosol. Fatty-acid-CoA thioesterase (tetradecanoate) (EC 3.1.2.2), no gene assigned.
- ATP [cytosol] + Coenzyme A [cytosol] + H+ [periplasm] + Tetradecenoate (n-C14:1) [periplasm] → AMP [cytosol] + H+ [cytosol] + Diphosphate [cytosol] + Tetradecenoyl-CoA (n-C14:1CoA) [cytosol]. Fatty-acid-CoA ligase (tetradecenoate transport via vectoral Co-A coupling), encoded by k141_11_28 or k141_19_173 or k141_56_32 or k141_65_73.
- H2O + Tetradecenoyl-CoA (n-C14:1CoA) → Coenzyme A + H+ + Tetradecenoate (n-C14:1) in the cytosol. Fatty-acid-CoA thioesterase (tetradecenoate), no gene assigned.
- ATP [cytosol] + Coenzyme A [cytosol] + H+ [periplasm] + Hexadecanoate (n-C16:0) [periplasm] → AMP [cytosol] + H+ [cytosol] + Palmitoyl-CoA (n-C16:0CoA) [cytosol] + Diphosphate [cytosol]. Fatty-acid-CoA ligase (hexadecanoate transport via vectoral Co-A coupling), encoded by k141_11_28 or k141_19_173 or k141_56_32 or k141_65_73.
- H2O + Palmitoyl-CoA (n-C16:0CoA) → Coenzyme A + H+ + Hexadecanoate (n-C16:0) in the cytosol. Fatty-acid-CoA thioesterase (hexadecanoate) (EC 3.1.2.2, 3.1.2.22), no gene assigned.
- ATP [cytosol] + Coenzyme A [cytosol] + H+ [periplasm] + Hexadecenoate (n-C16:1) [periplasm] → AMP [cytosol] + H+ [cytosol] + Hexadecenoyl-CoA (n-C16:1CoA) [cytosol] + Diphosphate [cytosol]. Fatty-acid-CoA ligase (hexadecenoate transport via vectoral Co-A coupling), encoded by k141_11_28 or k141_19_173 or k141_56_32 or k141_65_73.
- H2O + Hexadecenoyl-CoA (n-C16:1CoA) → Coenzyme A + H+ + Hexadecenoate (n-C16:1) in the cytosol. Fatty-acid-CoA thioesterase (hexadecenoate), no gene assigned.
- ATP [cytosol] + Coenzyme A [cytosol] + H+ [periplasm] + Octadecanoate (n-C18:0) [periplasm] → AMP [cytosol] + H+ [cytosol] + Diphosphate [cytosol] + Stearoyl-CoA (n-C18:0CoA) [cytosol]. Fatty-acid-CoA ligase (octadecanoate transport via vectoral Co-A coupling), encoded by k141_11_28 or k141_19_173 or k141_56_32 or k141_65_73.
- H2O + Stearoyl-CoA (n-C18:0CoA) → Coenzyme A + H+ + Octadecanoate (n-C18:0) in the cytosol. Fatty-acid-CoA thioesterase (octadecanoate) (EC 3.1.2.2), no gene assigned.
- ATP [cytosol] + Coenzyme A [cytosol] + H+ [periplasm] + Octadecenoate (n-C18:1) [periplasm] → AMP [cytosol] + H+ [cytosol] + Octadecenoyl-CoA (n-C18:1CoA) [cytosol] + Diphosphate [cytosol]. Fatty-acid-CoA ligase (octadecenoate transport via vectoral Co-A coupling), encoded by k141_11_28 or k141_19_173 or k141_56_32 or k141_65_73.
- H2O + Octadecenoyl-CoA (n-C18:1CoA) → Coenzyme A + H+ + Octadecenoate (n-C18:1) in the cytosol. Fatty-acid-CoA thioesterase (octadecenoate), no gene assigned.
- ATP [cytosol] + Coenzyme A [cytosol] + H+ [periplasm] + Hexanoate (n-C6:0) [periplasm] → AMP [cytosol] + H+ [cytosol] + Hexanoyl-CoA (n-C6:0CoA) [cytosol] + Diphosphate [cytosol]. Fatty-acid-CoA ligase (hexanoate transport via vectoral Co-A coupling), encoded by k141_11_28 or k141_19_173 or k141_56_32 or k141_65_73.
- H2O + Hexanoyl-CoA (n-C6:0CoA) → Coenzyme A + H+ + Hexanoate (n-C6:0) in the cytosol. Fatty-acid-CoA thioesterase (hexanoate), no gene assigned.
- ATP [cytosol] + Coenzyme A [cytosol] + H+ [periplasm] + Octanoate (n-C8:0) [periplasm] → AMP [cytosol] + H+ [cytosol] + Octanoyl-CoA (n-C8:0CoA) [cytosol] + Diphosphate [cytosol]. Fatty-acid-CoA ligase (octanoate transport via vectoral Co-A coupling), encoded by k141_11_28 or k141_19_173 or k141_56_32 or k141_65_73.
- Acetyl-CoA + D-Glucosamine 1-phosphate → N-Acetyl-D-glucosamine 1-phosphate + Coenzyme A + H+ in the cytosol. Glucosamine-1-phosphate N-acetyltransferase (EC 2.3.1.157, 2.3.1.4), encoded by k141_29_7.
- N-Acetyl-D-glucosamine 1-phosphate + H+ + UTP → Diphosphate + UDP-N-acetyl-D-glucosamine in the cytosol. UDP-N-acetylglucosamine diphosphorylase (EC 2.7.7.23), encoded by k141_29_7.
- Phosphoenolpyruvate + UDP-N-acetyl-D-glucosamine → Phosphate + UDP-N-acetyl-3-O-(1-carboxyvinyl)-D-glucosamine in the cytosol. UDP-N-acetylglucosamine 1-carboxyvinyltransferase (EC 2.5.1.7), encoded by k141_33_99.
- H+ + Nicotinamide adenine dinucleotide phosphate - reduced + UDP-N-acetyl-3-O-(1-carboxyvinyl)-D-glucosamine → Nicotinamide adenine dinucleotide phosphate + UDP-N-acetylmuramate in the cytosol. UDP-N-acetylenolpyruvoylglucosamine reductase (EC 1.3.1.98), encoded by k141_44_114.
- L-Alanine + ATP + UDP-N-acetylmuramate → ADP + H+ + Phosphate + UDP-N-acetylmuramoyl-L-alanine in the cytosol. UDP-N-acetylmuramoyl-L-alanine synthetase (EC 6.3.2.8), encoded by k141_30_90.
- ATP + D-Glutamate + UDP-N-acetylmuramoyl-L-alanine → ADP + H+ + Phosphate + UDP-N-acetylmuramoyl-L-alanyl-D-glutamate in the cytosol. UDP-N-acetylmuramoyl-L-alanyl-D-glutamate synthetase (EC 6.3.2.9), encoded by k141_50_56.
- Meso-2,6-Diaminoheptanedioate + ATP + UDP-N-acetylmuramoyl-L-alanyl-D-glutamate → ADP + H+ + Phosphate + UDP-N-acetylmuramoyl-L-alanyl-D-gamma-glutamyl-meso-2,6-diaminopimelate in the cytosol. UDP-N-acetylmuramoyl-L-alanyl-D-glutamyl-meso-2,6-diaminopimelate synthetase (EC 6.3.2.13), encoded by k141_50_54.
- D-Glucose 1-phosphate + H+ + UTP → Diphosphate + UDPglucose in the cytosol. UTP-glucose-1-phosphate uridylyltransferase (irreversible) (EC 2.7.7.64, 2.7.7.9), encoded by k141_45_1.
- D-Fructose 6-phosphate + L-Glutamine → D-Glucosamine 6-phosphate + L-Glutamate in the cytosol. Glutamine-fructose-6-phosphate transaminase (EC 2.6.1.16), encoded by k141_65_18.
- D-Glucosamine 1-phosphate ⇌ D-Glucosamine 6-phosphate in the cytosol. Phosphoglucosamine mutase (EC 5.4.2.10), encoded by k141_65_188 or k141_65_22.
- D-Glutamate ⇌ L-Glutamate in the cytosol. Glutamate racemase (EC 5.1.1.3), encoded by k141_48_68.
- GDP + H+ + D-Mannose 1-phosphate → GDP-D-mannose + Phosphate in the cytosol. Mannose-1-phosphate guanylyltransferase (GDP) (EC 2.7.7.22), encoded by k141_41_14 or k141_45_1.
- H2O + 1D-myo-Inositol 1-phosphate → Myo-Inositol + Phosphate in the cytosol. Myo-inositol 1-phosphatase (EC 3.1.3.25), encoded by k141_65_19 or k141_7_34.
- H2O + Undecaprenyl diphosphate → H+ + Phosphate + Undecaprenyl phosphate in the cytosol. Undecaprenyl-diphosphatase, encoded by k141_30_104 or k141_30_209.
- H2O + Undecaprenyl diphosphate → H+ + Phosphate + Undecaprenyl phosphate in the extracellular space. Undecaprenyl-diphosphatase (periplasm), encoded by k141_30_104.

Genes: k141_39_10, k141_38_9, k141_56_32, k141_30_149, k141_65_164, k141_9_20, k141_11_28, k141_19_173, k141_65_73, k141_29_7, k141_45_1, k141_65_18, k141_48_68, k141_41_14, k141_65_19, k141_7_34, k141_50_55, k141_65_188, k141_65_22, k141_50_54, k141_33_99, k141_30_89, k141_50_56, k141_30_90, k141_44_114, k141_30_104, k141_30_209, k141_41_16